One subsystem of AGORA2 Escherichia coli KTE180, a genome-scale metabolic model of Escherichia coli KTE180, version 2.01: 15 reactions and 26 genes.

reaction | equation | compartment | EC | gene rule | PMID
Erythrose 4-phosphate dehydrogenase | D-Erythrose 4-phosphate + Water + Nicotinamide adenine dinucleotide <=> 4-Phospho-D-erythronate + 2 proton + Nicotinamide adenine dinucleotide - reduced | cytosol | 1.2.1.72 | (WKY_RS14800 or WKY_RS16670) or (WKY_RS08910 or WP_000218483.1) | -
Erythronate 4-phosphate (4per) dehydrogenase | 4-Phospho-D-erythronate + Nicotinamide adenine dinucleotide <=> proton + Nicotinamide adenine dinucleotide - reduced + 2-Oxo-3-hydroxy-4-phosphobutanoate | cytosol | 1.1.1.290 | 1169404.3.2591_3.peg or 1169404.3.3094_4.peg or 1169404.3.3794_4.peg | -
O-Phospho-4-hydroxy-L-threonine:2-oxoglutarate aminotransferase | L-glutamate + 2-Oxo-3-hydroxy-4-phosphobutanoate <=> 2-Oxoglutarate + O-Phospho-4-hydroxy-L-threonine | cytosol | 2.6.1.52 | 1169404.3.1027.peg | -
4-Hydroxy-L-threonine synthase | Water + O-Phospho-4-hydroxy-L-threonine => 4-Hydroxy-L-threonine + hydrogenphosphate | cytosol | 4.2.3.1 | WKY_RS00745 or WP_000781042.1 | -
NAD-dependent threonine 4-phosphate dehydrogenase | Nicotinamide adenine dinucleotide + O-Phospho-4-hydroxy-L-threonine <=> 2-Amino-3-oxo-4-phosphonooxybutyrate + proton + Nicotinamide adenine dinucleotide - reduced | cytosol | 1.1.1.262 | 1169404.3.38_6.peg | -
4-hydroxythreonine-4-phosphate dehydrogenase | 2-Amino-3-oxo-4-phosphonooxybutyrate + proton => 3-Amino-2-oxopropyl phosphate + Carbon dioxide | cytosol | 1.1.1.262 | WP_000241229.1 or WKY_RS20460 or WKY_RS23905 or WP_001059575.1 | -
pyridoxine 5-phosphate synthase | 3-Amino-2-oxopropyl phosphate + 1-deoxy-D-xylulose 5-phosphate => 2 Water + proton + Pyridoxine 5-phosphate + hydrogenphosphate | cytosol | 2.6.99.2 | 1169404.3.2827.peg | -
Pyridoxine 5-Phosphate Oxidase | O2 + Pyridoxine 5-phosphate => Hydrogen peroxide + Pyridoxal 5-phosphate | cytosol | 1.4.3.5 | 1169404.3.1807.peg | -
Pyridoxal 5-Phosphate Phosphatase | Water + Pyridoxal 5-phosphate => hydrogenphosphate + Pyridoxal | cytosol | 3.1.3.74 | 1169404.3.831_16.peg | -
Pyridoxal Kinase | ATP + Pyridoxal => ADP + proton + Pyridoxal 5-phosphate | cytosol | 2.7.1.35 | 1169404.3.1805_11.peg or 1169404.3.2674_11.peg | -
pyridoxine 5-phosphate oxidase (anaerboic | Nicotinamide adenine dinucleotide + Pyridoxine 5-phosphate => proton + Nicotinamide adenine dinucleotide - reduced + Pyridoxal 5-phosphate | cytosol | 1.4.3.5 | - | -
4-(phosphonooxy)threonine:NAD oxidoreductase | Nicotinamide adenine dinucleotide + O-Phospho-4-hydroxy-L-threonine <=> 3-Amino-2-oxopropyl phosphate + Carbon dioxide + Nicotinamide adenine dinucleotide - reduced | cytosol | - | WP_001059575.1 or WKY_RS23905 or WKY_RS20460 or WP_000241229.1 | -
Pyridoxamine Kinase | ATP + Pyridoxamine => ADP + proton + Pyridoxamine 5-phosphate | cytosol | 2.7.1.35 | (WKY_RS15490 or WKY_RS11365 or WP_001296097.1) or (WP_000241660.1 or WKY_RS00750) | -
Pyridoxamine 5-Phosphate Oxidase | Water + O2 + Pyridoxamine 5-phosphate => Hydrogen peroxide + Ammonium + Pyridoxal 5-phosphate | cytosol | 1.4.3.5 | WKY_RS15480 | -
Pyridoxine Kinase | ATP + Pyridoxine => ADP + proton + Pyridoxine 5-phosphate | cytosol | 2.7.1.35 | (WKY_RS11365 or WP_001296097.1 or WKY_RS15490) or (WP_000241660.1 or WKY_RS00750) | -

Genes: WKY_RS00745, WP_000781042.1, WP_000241229.1, WKY_RS20460, WKY_RS23905, WP_001059575.1, WKY_RS14800, WKY_RS16670, WKY_RS08910, WP_000218483.1, 1169404.3.1027.peg, 1169404.3.1807.peg, 1169404.3.2827.peg, 1169404.3.2591_3.peg, 1169404.3.3094_4.peg, 1169404.3.3794_4.peg, 1169404.3.38_6.peg, WKY_RS15480, WKY_RS15490, WKY_RS11365, WP_001296097.1, WP_000241660.1, WKY_RS00750, 1169404.3.1805_11.peg, 1169404.3.2674_11.peg, 1169404.3.831_16.peg

Subsystem: Vitamin B6 metabolism